# Fatty acid biosynthesis - Yersinia pseudotuberculosis PB1/+ (serotype 1B)
KEGG pathway ypb00061
Organism: Yersinia pseudotuberculosis PB1/+ (serotype 1B) (Prokaryotes > Bacteria > Enterobacteria > Yersinia)
The steps and any description are KEGG's general ones. This genome's genes are matched to them by orthology.
Class: Metabolism > Lipid metabolism

Fatty acid biosynthesis, elongation (module M00083, complete in this genome):
(1) Acetyl-[acyl-carrier protein] + Malonyl-[acyl-carrier protein] => Acetoacetyl-[acp]. Acetyl-[acyl-carrier protein] + Malonyl-[acyl-carrier protein] <=> Acetoacetyl-[acp] + CO2 + Acyl-carrier protein (R04355, EC 2.3.1.179, 2.3.1.41). Catalysed by 3-oxoacyl-[acyl-carrier-protein] synthase I: YPTS_1580, YPTS_2721; 3-oxoacyl-[acyl-carrier-protein] synthase II: YPTS_1554, YPTS_2557.
(2) Acetoacetyl-[acp] <=> (3R)-3-Hydroxybutanoyl-[acyl-carrier protein]. (3R)-3-Hydroxybutanoyl-[acyl-carrier protein] + NADP+ <=> Acetoacetyl-[acp] + NADPH + H+ (R04533, EC 1.1.1.100). Catalysed by 3-oxoacyl-[acyl-carrier protein] reductase: YPTS_1581, YPTS_2559.
(3) (3R)-3-Hydroxybutanoyl-[acyl-carrier protein] <=> But-2-enoyl-[acyl-carrier protein]. (3R)-3-Hydroxybutanoyl-[acyl-carrier protein] <=> But-2-enoyl-[acyl-carrier protein] + H2O (R04428, EC 4.2.1.59). Catalysed by 3-hydroxyacyl-[acyl-carrier protein] dehydratase / trans-2-decenoyl-[acyl-carrier protein] isomerase: YPTS_1556; 3-hydroxyacyl-[acyl-carrier-protein] dehydratase: YPTS_1579, YPTS_3112.
(4) But-2-enoyl-[acyl-carrier protein] <=> Butyryl-[acp]. Butyryl-[acp] + NAD+ <=> But-2-enoyl-[acyl-carrier protein] + NADH + H+ (R04429, EC 1.3.1.9). Catalysed by enoyl-[acyl-carrier protein] reductase / trans-2-enoyl-CoA reductase (NAD+): YPTS_4200.
(5) Butyryl-[acp] + Malonyl-[acyl-carrier protein] => 3-Oxohexanoyl-[acp]. Butyryl-[acp] + Malonyl-[acyl-carrier protein] <=> 3-Oxohexanoyl-[acp] + CO2 + Acyl-carrier protein (R04952, EC 2.3.1.179, 2.3.1.41). Catalysed by 3-oxoacyl-[acyl-carrier-protein] synthase I: YPTS_1580, YPTS_2721; 3-oxoacyl-[acyl-carrier-protein] synthase II: YPTS_1554, YPTS_2557.
(6) 3-Oxohexanoyl-[acp] <=> (3R)-3-Hydroxyhexanoyl-[acyl-carrier protein]. (3R)-3-Hydroxyhexanoyl-[acyl-carrier protein] + NADP+ <=> 3-Oxohexanoyl-[acp] + NADPH + H+ (R04953, EC 1.1.1.100). Catalysed by 3-oxoacyl-[acyl-carrier protein] reductase: YPTS_1581, YPTS_2559.
(7) (3R)-3-Hydroxyhexanoyl-[acyl-carrier protein] <=> trans-Hex-2-enoyl-[acp]. (3R)-3-Hydroxyhexanoyl-[acyl-carrier protein] <=> trans-Hex-2-enoyl-[acp] + H2O (R04954, EC 4.2.1.59). Catalysed by 3-hydroxyacyl-[acyl-carrier protein] dehydratase / trans-2-decenoyl-[acyl-carrier protein] isomerase: YPTS_1556; 3-hydroxyacyl-[acyl-carrier-protein] dehydratase: YPTS_1579, YPTS_3112.
(8) trans-Hex-2-enoyl-[acp] <=> Hexanoyl-[acp]. Hexanoyl-[acp] + NAD+ <=> trans-Hex-2-enoyl-[acp] + NADH + H+ (R04955, EC 1.3.1.9). Catalysed by enoyl-[acyl-carrier protein] reductase / trans-2-enoyl-CoA reductase (NAD+): YPTS_4200.
(9) Hexanoyl-[acp] + Malonyl-[acyl-carrier protein] => 3-Oxooctanoyl-[acp]. Hexanoyl-[acp] + Malonyl-[acyl-carrier protein] <=> 3-Oxooctanoyl-[acp] + CO2 + Acyl-carrier protein (R04957, EC 2.3.1.179, 2.3.1.41). Catalysed by 3-oxoacyl-[acyl-carrier-protein] synthase I: YPTS_1580, YPTS_2721; 3-oxoacyl-[acyl-carrier-protein] synthase II: YPTS_1554, YPTS_2557.
(10) 3-Oxooctanoyl-[acp] <=> (3R)-3-Hydroxyoctanoyl-[acyl-carrier protein]. (3R)-3-Hydroxyoctanoyl-[acyl-carrier protein] + NADP+ <=> 3-Oxooctanoyl-[acp] + NADPH + H+ (R04536, EC 1.1.1.100). Catalysed by 3-oxoacyl-[acyl-carrier protein] reductase: YPTS_1581, YPTS_2559.
(11) (3R)-3-Hydroxyoctanoyl-[acyl-carrier protein] <=> trans-Oct-2-enoyl-[acp]. (3R)-3-Hydroxyoctanoyl-[acyl-carrier protein] <=> trans-Oct-2-enoyl-[acp] + H2O (R04537, EC 4.2.1.59). Catalysed by 3-hydroxyacyl-[acyl-carrier protein] dehydratase / trans-2-decenoyl-[acyl-carrier protein] isomerase: YPTS_1556; 3-hydroxyacyl-[acyl-carrier-protein] dehydratase: YPTS_1579, YPTS_3112.
(12) trans-Oct-2-enoyl-[acp] <=> Octanoyl-[acp]. Octanoyl-[acp] + NAD+ <=> trans-Oct-2-enoyl-[acp] + NADH + H+ (R04958, EC 1.3.1.9). Catalysed by enoyl-[acyl-carrier protein] reductase / trans-2-enoyl-CoA reductase (NAD+): YPTS_4200.
(13) Octanoyl-[acp] + Malonyl-[acyl-carrier protein] => 3-Oxodecanoyl-[acp]. Octanoyl-[acp] + Malonyl-[acyl-carrier protein] <=> 3-Oxodecanoyl-[acp] + CO2 + Acyl-carrier protein (R04960, EC 2.3.1.179, 2.3.1.41). Catalysed by 3-oxoacyl-[acyl-carrier-protein] synthase I: YPTS_1580, YPTS_2721; 3-oxoacyl-[acyl-carrier-protein] synthase II: YPTS_1554, YPTS_2557.
(14) 3-Oxodecanoyl-[acp] <=> (3R)-3-Hydroxydecanoyl-[acyl-carrier protein]. (3R)-3-Hydroxydecanoyl-[acyl-carrier protein] + NADP+ <=> 3-Oxodecanoyl-[acp] + NADPH (R04534, EC 1.1.1.100). Catalysed by 3-oxoacyl-[acyl-carrier protein] reductase: YPTS_1581, YPTS_2559.
(15) (3R)-3-Hydroxydecanoyl-[acyl-carrier protein] <=> trans-Dec-2-enoyl-[acp]. (3R)-3-Hydroxydecanoyl-[acyl-carrier protein] <=> trans-Dec-2-enoyl-[acp] + H2O (R04535, EC 4.2.1.59). Catalysed by 3-hydroxyacyl-[acyl-carrier protein] dehydratase / trans-2-decenoyl-[acyl-carrier protein] isomerase: YPTS_1556; 3-hydroxyacyl-[acyl-carrier-protein] dehydratase: YPTS_1579, YPTS_3112.
(16) trans-Dec-2-enoyl-[acp] <=> Decanoyl-[acp]. Decanoyl-[acp] + NAD+ <=> trans-Dec-2-enoyl-[acp] + NADH + H+ (R04961, EC 1.3.1.9). Catalysed by enoyl-[acyl-carrier protein] reductase / trans-2-enoyl-CoA reductase (NAD+): YPTS_4200.
(17) Decanoyl-[acp] + Malonyl-[acyl-carrier protein] => 3-Oxododecanoyl-[acp]. Decanoyl-[acp] + Malonyl-[acyl-carrier protein] <=> 3-Oxododecanoyl-[acp] + CO2 + Acyl-carrier protein (R04963, EC 2.3.1.179, 2.3.1.41). Catalysed by 3-oxoacyl-[acyl-carrier-protein] synthase I: YPTS_1580, YPTS_2721; 3-oxoacyl-[acyl-carrier-protein] synthase II: YPTS_1554, YPTS_2557.
(18) 3-Oxododecanoyl-[acp] <=> (3R)-3-Hydroxydodecanoyl-[acyl-carrier protein]. (3R)-3-Hydroxydodecanoyl-[acyl-carrier protein] + NADP+ <=> 3-Oxododecanoyl-[acp] + NADPH + H+ (R04964, EC 1.1.1.100). Catalysed by 3-oxoacyl-[acyl-carrier protein] reductase: YPTS_1581, YPTS_2559.
(19) (3R)-3-Hydroxydodecanoyl-[acyl-carrier protein] <=> trans-Dodec-2-enoyl-[acp]. (3R)-3-Hydroxydodecanoyl-[acyl-carrier protein] <=> trans-Dodec-2-enoyl-[acp] + H2O (R04965, EC 4.2.1.59). Catalysed by 3-hydroxyacyl-[acyl-carrier protein] dehydratase / trans-2-decenoyl-[acyl-carrier protein] isomerase: YPTS_1556; 3-hydroxyacyl-[acyl-carrier-protein] dehydratase: YPTS_1579, YPTS_3112.
(20) trans-Dodec-2-enoyl-[acp] <=> Dodecanoyl-[acyl-carrier protein]. Dodecanoyl-[acyl-carrier protein] + NAD+ <=> trans-Dodec-2-enoyl-[acp] + NADH + H+ (R04724, EC 1.3.1.9). Catalysed by enoyl-[acyl-carrier protein] reductase / trans-2-enoyl-CoA reductase (NAD+): YPTS_4200.
(21) Dodecanoyl-[acyl-carrier protein] + Malonyl-[acyl-carrier protein] => 3-Oxotetradecanoyl-[acp]. Dodecanoyl-[acyl-carrier protein] + Malonyl-[acyl-carrier protein] <=> 3-Oxotetradecanoyl-[acp] + CO2 + Acyl-carrier protein (R04726, EC 2.3.1.179, 2.3.1.41). Catalysed by 3-oxoacyl-[acyl-carrier-protein] synthase I: YPTS_1580, YPTS_2721; 3-oxoacyl-[acyl-carrier-protein] synthase II: YPTS_1554, YPTS_2557.
(22) 3-Oxotetradecanoyl-[acp] <=> (3R)-3-Hydroxytetradecanoyl-[acyl-carrier protein]. (3R)-3-Hydroxytetradecanoyl-[acyl-carrier protein] + NADP+ <=> 3-Oxotetradecanoyl-[acp] + NADPH + H+ (R04566, EC 1.1.1.100). Catalysed by 3-oxoacyl-[acyl-carrier protein] reductase: YPTS_1581, YPTS_2559.
(23) (3R)-3-Hydroxytetradecanoyl-[acyl-carrier protein] <=> trans-Tetradec-2-enoyl-[acp]. (3R)-3-Hydroxytetradecanoyl-[acyl-carrier protein] <=> trans-Tetradec-2-enoyl-[acp] + H2O (R04568, EC 4.2.1.59). Catalysed by 3-hydroxyacyl-[acyl-carrier protein] dehydratase / trans-2-decenoyl-[acyl-carrier protein] isomerase: YPTS_1556; 3-hydroxyacyl-[acyl-carrier-protein] dehydratase: YPTS_1579, YPTS_3112.
(24) trans-Tetradec-2-enoyl-[acp] <=> Tetradecanoyl-[acp]. Tetradecanoyl-[acp] + NAD+ <=> trans-Tetradec-2-enoyl-[acp] + NADH + H+ (R04966, EC 1.3.1.9). Catalysed by enoyl-[acyl-carrier protein] reductase / trans-2-enoyl-CoA reductase (NAD+): YPTS_4200.
(25) Tetradecanoyl-[acp] + Malonyl-[acyl-carrier protein] => 3-Oxohexadecanoyl-[acp]. Tetradecanoyl-[acp] + Malonyl-[acyl-carrier protein] <=> 3-Oxohexadecanoyl-[acp] + CO2 + Acyl-carrier protein (R04968, EC 2.3.1.179, 2.3.1.41). Catalysed by 3-oxoacyl-[acyl-carrier-protein] synthase I: YPTS_1580, YPTS_2721; 3-oxoacyl-[acyl-carrier-protein] synthase II: YPTS_1554, YPTS_2557.
(26) 3-Oxohexadecanoyl-[acp] <=> (3R)-3-Hydroxypalmitoyl-[acyl-carrier protein]. (3R)-3-Hydroxypalmitoyl-[acyl-carrier protein] + NADP+ <=> 3-Oxohexadecanoyl-[acp] + NADPH + H+ (R04543, EC 1.1.1.100). Catalysed by 3-oxoacyl-[acyl-carrier protein] reductase: YPTS_1581, YPTS_2559.
(27) (3R)-3-Hydroxypalmitoyl-[acyl-carrier protein] <=> trans-Hexadec-2-enoyl-[acp]. (3R)-3-Hydroxypalmitoyl-[acyl-carrier protein] <=> trans-Hexadec-2-enoyl-[acp] + H2O (R04544, EC 4.2.1.59). Catalysed by 3-hydroxyacyl-[acyl-carrier protein] dehydratase / trans-2-decenoyl-[acyl-carrier protein] isomerase: YPTS_1556; 3-hydroxyacyl-[acyl-carrier-protein] dehydratase: YPTS_1579, YPTS_3112.
(28) trans-Hexadec-2-enoyl-[acp] <=> Hexadecanoyl-[acp]. Hexadecanoyl-[acp] + NAD+ <=> trans-Hexadec-2-enoyl-[acp] + NADH + H+ (R04969, EC 1.3.1.9). Catalysed by enoyl-[acyl-carrier protein] reductase / trans-2-enoyl-CoA reductase (NAD+): YPTS_4200.

Fatty acid biosynthesis, initiation (module M00082, complete in this genome):
(1) Acetyl-CoA <=> Malonyl-CoA. ATP + Acetyl-CoA + HCO3- <=> ADP + Orthophosphate + Malonyl-CoA (R00742, EC 6.4.1.2). Catalysed by acetyl-CoA carboxylase, biotin carboxylase subunit: YPTS_3759; acetyl-CoA carboxylase carboxyl transferase subunit alpha: YPTS_3107; acetyl-CoA carboxylase carboxyl transferase subunit beta: YPTS_2711; acetyl-CoA carboxylase biotin carboxyl carrier protein: YPTS_3758.
(2) Malonyl-CoA => Malonyl-[acyl-carrier protein]. Malonyl-CoA + Acyl-carrier protein <=> CoA + Malonyl-[acyl-carrier protein] (R01626, EC 2.3.1.39). Catalysed by [acyl-carrier-protein] S-malonyltransferase: YPTS_1588, YPTS_2560.
(3) From the substrate of step 1: Acetyl-CoA => Acetyl-[acyl-carrier protein]. Reaction R01624. No gene is listed for this step.
(4) Acetyl-[acyl-carrier protein] + Malonyl-[acyl-carrier protein] => Acetoacetyl-[acp]. Reaction R04355 (YPTS_1580, YPTS_2721, YPTS_1554, YPTS_2557), as in step 1 of module M00083.
Alternative to steps 3-4: Acetyl-CoA + Malonyl-[acyl-carrier protein] => Acetoacetyl-[acp]. Acetyl-CoA + Malonyl-[acyl-carrier protein] <=> Acetoacetyl-[acp] + CoA + CO2 (R10707, EC 2.3.1.180). Catalysed by 3-oxoacyl-[acyl-carrier-protein] synthase III: YPTS_2026, YPTS_2561.

Further reactions:
Hexadecanoic acid => Palmitoyl-CoA. ATP + Hexadecanoic acid + CoA <=> AMP + Palmitoyl-CoA + Diphosphate (R01280, EC 6.2.1.3). Catalysed by long-chain-fatty-acid---CoA ligase: YPTS_0701, YPTS_2118.
Acyl-[acyl-carrier protein] + Malonyl-[acyl-carrier protein] => 3-Oxoacyl-[acyl-carrier protein]. Acyl-[acyl-carrier protein] + Malonyl-[acyl-carrier protein] <=> 3-Oxoacyl-[acyl-carrier protein] + CO2 + Acyl-carrier protein (R02768, EC 2.3.1.179, 2.3.1.41). Catalysed by 3-oxoacyl-[acyl-carrier-protein] synthase I: YPTS_1580, YPTS_2721; 3-oxoacyl-[acyl-carrier-protein] synthase II: YPTS_1554, YPTS_2557.
3-Oxoacyl-[acyl-carrier protein] <=> (3R)-3-Hydroxyacyl-[acyl-carrier protein]. (3R)-3-Hydroxyacyl-[acyl-carrier protein] + NADP+ <=> 3-Oxoacyl-[acyl-carrier protein] + NADPH + H+ (R02767, EC 1.1.1.100). Catalysed by 3-oxoacyl-[acyl-carrier protein] reductase: YPTS_1581, YPTS_2559.
(3R)-3-Hydroxyacyl-[acyl-carrier protein] <=> trans-2,3-Dehydroacyl-[acyl-carrier protein]. (3R)-3-Hydroxyacyl-[acyl-carrier protein] <=> trans-2,3-Dehydroacyl-[acyl-carrier protein] + H2O (R10208, EC 4.2.1.59). Catalysed by 3-hydroxyacyl-[acyl-carrier protein] dehydratase / trans-2-decenoyl-[acyl-carrier protein] isomerase: YPTS_1556; 3-hydroxyacyl-[acyl-carrier-protein] dehydratase: YPTS_1579, YPTS_3112.
trans-2,3-Dehydroacyl-[acyl-carrier protein] <=> Acyl-[acyl-carrier protein]. Acyl-[acyl-carrier protein] + NAD+ <=> trans-2,3-Dehydroacyl-[acyl-carrier protein] + NADH + H+ (R01403, EC 1.3.1.9). Catalysed by enoyl-[acyl-carrier protein] reductase / trans-2-enoyl-CoA reductase (NAD+): YPTS_4200.
Hexadecanoyl-[acp] + Malonyl-[acyl-carrier protein] => 3-Oxostearoyl-[acp]. Hexadecanoyl-[acp] + Malonyl-[acyl-carrier protein] <=> 3-Oxostearoyl-[acp] + Acyl-carrier protein + CO2 (R07762, EC 2.3.1.179, 2.3.1.41). Catalysed by 3-oxoacyl-[acyl-carrier-protein] synthase I: YPTS_1580, YPTS_2721; 3-oxoacyl-[acyl-carrier-protein] synthase II: YPTS_1554, YPTS_2557.
3-Oxostearoyl-[acp] <=> (3R)-3-Hydroxyoctadecanoyl-[acyl-carrier protein]. 3-Oxostearoyl-[acp] + NADPH + H+ <=> (3R)-3-Hydroxyoctadecanoyl-[acyl-carrier protein] + NADP+ (R07763, EC 1.1.1.100). Catalysed by 3-oxoacyl-[acyl-carrier protein] reductase: YPTS_1581, YPTS_2559.
(3R)-3-Hydroxyoctadecanoyl-[acyl-carrier protein] <=> (2E)-Octadecenoyl-[acp]. (3R)-3-Hydroxyoctadecanoyl-[acyl-carrier protein] <=> (2E)-Octadecenoyl-[acp] + H2O (R07764, EC 2.3.1.-, 4.2.1.-). Catalysed by 3-hydroxyacyl-[acyl-carrier-protein] dehydratase: YPTS_1579, YPTS_3112.
trans-Dec-2-enoyl-[acp] <=> cis-Dec-3-enoyl-[acp] (R07639, EC 5.3.3.14). Catalysed by 3-hydroxyacyl-[acyl-carrier protein] dehydratase / trans-2-decenoyl-[acyl-carrier protein] isomerase: YPTS_1556.
Long-chain fatty acid => Long-chain acyl-CoA. ATP + Long-chain fatty acid + CoA <=> AMP + Diphosphate + Long-chain acyl-CoA (R00390, EC 6.2.1.3). Catalysed by long-chain-fatty-acid---CoA ligase: YPTS_0701, YPTS_2118.

Other genes on the map:
YPTS_2558: acyl carrier protein [K02078]

Modules complete in this genome:
beta-Oxidation, acyl-CoA synthesis (M00086)
Fatty acid biosynthesis, initiation (M00082)
Fatty acid biosynthesis, elongation (M00083)
